777.26 (emmamglass/PATHGENN): Glutathione metabolism
Organism: Coxiella burnetii
6 reactions and 6 genes.
The model file names no subsystems; reactions are grouped by the subsystem or pathway that their identifiers have in BiGG, VMH, KEGG or MetaCyc, so a group may be only a fragment of its pathway.
Gene identifiers with a prefix, such as cbs:COXBURSA331_A0445, appear to be sequence matches in KEGG and can belong to other species.

reaction | equation | compartment | EC | gene rule | PMID
Cytosol Aminopeptidase | R-S-Cysteinylglycine + H2O <=> R-S-Alanine + Glycine | cytosol | 3.4.11.1, 3.4.11.2, 3.4.11.23 | cbs:COXBURSA331_A0445 or cbu:CBU_0572 | -
L-cysteinylglycine dipeptidase | Cys-Gly + H2O <=> Glycine + L-Cysteine | cytosol | 3.4.11.1, 3.4.11.2, 3.4.11.23 | cbs:COXBURSA331_A0445 or cbu:CBU_0572 | -
Glutathione Synthase | ATP + Glycine + gamma-Glutamylcysteine => ADP + Phosphate + GSH + H+ | cytosol | 6.3.2.3 | cbs:COXBURSA331_A2078 | -
Glutathione Reductase (Nadph) | Oxidized glutathione + NADPH + H+ <=> NADP + 2 GSH | cytosol | 1.6.4.2, 1.8.1.7 | mzh:Mzhil_1631 | -
Gamma-Glutamylcysteine Synthetase | ATP + L-Glutamate + L-Cysteine => gamma-Glutamylcysteine + ADP + Phosphate + H+ | cytosol | 6.3.2.2 | cbu:CBU_1874 | -
Isocitrate Dehydrogenase (Nadp+) | NADP + Isocitrate => NADPH + CO2 + 2-Oxoglutarate | cytosol | 1.1.1.42 | cbs:COXBURSA331_A1349 | -